Vitamin B6 metabolism in Bifidobacterium scardovii JCM 12489 = DSM 13734
Subsystem of AGORA 1.03 Bifidobacterium scardovii JCM 12489 = DSM 13734, a genome-scale metabolic model of Bifidobacterium scardovii JCM 12489 = DSM 13734. It holds 6 reactions and 5 genes.

- D-Erythrose 4-phosphate + H2O + NAD+ ⇌ 4-Phospho-D-erythronate + 2 H+ + NADH in the cytosol. Erythrose 4-phosphate dehydrogenase (EC 1.2.1.72), encoded by g.239975.CDS.1622.
- L-glutamate(1-) + 2-Oxo-3-hydroxy-4-phosphobutanoate ⇌ 2-Oxoglutarate + O-Phospho-4-hydroxy-L-threonine in the cytosol. O-Phospho-4-hydroxy-L-threonine:2-oxoglutarate aminotransferase (EC 2.6.1.52), encoded by g.239975.CDS.195.
- H2O + O-Phospho-4-hydroxy-L-threonine → 4-Hydroxy-L-threonine + phosphate in the cytosol. 4-Hydroxy-L-threonine synthase (EC 4.2.3, 4.2.3.1), encoded by g.239975.CDS.482.
- ATP + Pyridoxamine → ADP + H+ + Pyridoxamine 5-phosphate in the cytosol. Pyridoxamine Kinase (EC 2.7.1.35), encoded by g.239975.CDS.2564 or g.239975.CDS.1494.
- ATP + Pyridoxal → ADP + H+ + Pyridoxal 5-phosphate in the cytosol. Pyridoxal Kinase (EC 2.7.1.35), encoded by g.239975.CDS.2564 or g.239975.CDS.1494.
- ATP + Pyridoxine → ADP + H+ + Pyridoxine 5-phosphate in the cytosol. Pyridoxine Kinase (EC 2.7.1.35), encoded by g.239975.CDS.2564 or g.239975.CDS.1494.

Genes: g.239975.CDS.482, g.239975.CDS.1622, g.239975.CDS.195, g.239975.CDS.2564, g.239975.CDS.1494